AGORA2 Streptococcus pneumoniae GA17570: Tryptophan metabolism
Organism: Streptococcus pneumoniae GA17570
8 reactions and 11 genes.

reaction | equation | compartment | EC | gene rule | PMID
anthranilate synthase | chorismate + L-glutamine → anthranilate + L-glutamate + proton + Pyruvate | cytosol | 4.1.3.27 | 760791.3.1806_2.peg or 760791.3.1807_1.peg | -
anthranilate phosphoribosyltransferase | anthranilate + 5-Phospho-alpha-D-ribose 1-diphosphate → Diphosphate + N-(5-Phospho-D-ribosyl)anthranilate | cytosol | 2.4.2.18 | 760791.3.1805_5.peg | -
phosphoribosylanthranilate isomerase | N-(5-Phospho-D-ribosyl)anthranilate ⇌ 1-(2-Carboxyphenylamino)-1-deoxy-D-ribulose 5-phosphate | cytosol | 5.3.1.24 | 760791.3.1803_6.peg | -
indole-3-glycerol-phosphate synthase | 1-(2-Carboxyphenylamino)-1-deoxy-D-ribulose 5-phosphate + proton → C-(3-Indolyl)-glycerol 3-phosphate + Carbon dioxide + Water | cytosol | 4.1.1.48 | 760791.3.1804_9.peg | -
tryptophan synthase (indoleglycerol phosphate) | C-(3-Indolyl)-glycerol 3-phosphate + L-serine → Glyceraldehyde 3-phosphate + Water + L-tryptophan | cytosol | 4.2.1.20 | 760791.3.1801_10.peg or 760791.3.1802_11.peg | -
(1S,2R)-1-C-(indol-3-yl)glycerol 3-phosphate | C-(3-Indolyl)-glycerol 3-phosphate ⇌ Glyceraldehyde 3-phosphate + Indole | cytosol | 4.2.1.20 | SPAR50_RS11985 and SPAR50_RS11980 | -
tryptophan synthase (indole) | Indole + L-serine → Water + L-tryptophan | cytosol | 4.2.1.122, 4.2.1.20 | SPAR50_RS11985 and SPAR50_RS11980 | -
anthranilate synthase 2 | chorismate + Ammonium → anthranilate + Water + proton + Pyruvate | cytosol | 4.1.3.27 | SPAR50_RS12010 and SPAR50_RS12005 | -